A KEGG organism pathway
Organism: Listeria monocytogenes NE dc2014 (Prokaryotes > Bacteria > Bacilli > Listeria)
The steps and any description are KEGG's general ones. This genome's genes are matched to them by orthology.

Reactions:
15-cis-Phytoene => all-trans-Phytofluene. 15-cis-Phytoene + Acceptor <=> all-trans-Phytofluene + Reduced acceptor (R09692, EC 1.3.99.28, 1.3.99.29, 1.3.99.31). Catalysed by phytoene desaturase: CQ02_05220.
all-trans-Phytofluene => all-trans-zeta-Carotene. all-trans-Phytofluene + Acceptor <=> all-trans-zeta-Carotene + Reduced acceptor (R04787, EC 1.3.99.28, 1.3.99.29, 1.3.99.31). Catalysed by phytoene desaturase: CQ02_05220.
all-trans-zeta-Carotene => all-trans-Neurosporene. all-trans-zeta-Carotene + Reduced acceptor + Oxygen <=> all-trans-Neurosporene + 2 H2O + Acceptor (R04798, EC 1.3.99.26, 1.3.99.28, 1.3.99.31). Catalysed by phytoene desaturase: CQ02_05220.
all-trans-Neurosporene => Lycopene. all-trans-Neurosporene + Reduced acceptor + Oxygen <=> Lycopene + Acceptor + 2 H2O (R04800, EC 1.3.99.26, 1.3.99.31). Catalysed by phytoene desaturase: CQ02_05220.

This pathway is Carotenoid biosynthesis - Listeria monocytogenes NE dc2014.
KEGG pathway lmok00906
Class: Metabolism > Metabolism of terpenoids and polyketides
